# Cardiolipin Biosynthesis CL(14:0/18:4(6Z,9Z,12Z,15Z)/18:4(6Z,9Z,12Z,15Z)/18:2(9Z,12Z)) (PW203065)

Organism: Homo sapiens
Category: Metabolic

## Reactions among these elements
1. Dihydroxyacetone phosphate + NADH => Glycerol 3-phosphate + NAD; catalyst: Glycerol-3-phosphate dehydrogenase [NAD(+)], cytoplasmic (GPD1)
2. Tetradecanoyl-CoA  + Glycerol 3-phosphate => Coenzyme A + LysoPA(14:0/0:0); catalyst: Glycerol-3-phosphate acyltransferase (GPAM), glycerol-3-phosphate acyltransferase
3. LysoPA(14:0/0:0) + Stearidonoyl-CoA => Coenzyme A + PA(14:0/18:4(6Z,9Z,12Z,15Z)); catalyst: 1-Acyl-sn-glycerol-3-phosphate acyltransferase epsilon

## Proteins
Glycerol-3-phosphate dehydrogenase [NAD(+)], cytoplasmic (GPD1, P21695); 1-Acyl-sn-glycerol-3-phosphate acyltransferase epsilon (AGPAT5, Q9NUQ2); Phosphatidate cytidylyltransferase 2 (CDS2, O95674); CDP-diacylglycerol--glycerol-3-phosphate 3-phosphatidyltransferase, mitochondrial (PGS1, Q32NB8); Phosphatidylglycerophosphatase and protein-tyrosine phosphatase 1 (PTPMT1, Q8WUK0); Cardiolipin synthase (CRLS1, Q9UJA2); Glycerol-3-phosphate acyltransferase

## Genes in the diagram
GPAM

## Metabolites
Coenzyme A; Cytidine monophosphate; Cytidine triphosphate; Dihydroxyacetone phosphate; Glycerol 3-phosphate; Hydrogen Ion; LysoPA(14:0/0:0); NAD; NADH; PA(14:0/18:4(6Z,9Z,12Z,15Z)); PG(16:0/16:0); Phosphate; Pyrophosphate; Stearidonoyl-CoA; Tetradecanoyl-CoA ; Water

## Summary
Cardiolipin (CL) is an important component of the inner mitochondrial membrane where it constitutes about 20% of the total lipid composition. It is essential for the optimal function of numerous enzymes that are involved in mitochondrial energy metabolism (Wikipedia). Cardiolipin biosynthesis occurs mainly in the mitochondria, but there also exists an alternative synthesis route for CDP-diacylglycerol that takes place in the endoplasmic reticulum. This second route may supplement this pathway. All membrane-localized enzymes are coloured dark green in the image. First, dihydroxyacetone phosphate (or glycerone phosphate) from glycolysis is used by the cytosolic enzyme glycerol-3-phosphate dehydrogenase [NAD(+)] to synthesize sn-glycerol 3-phosphate. Second, the mitochondrial outer membrane enzyme glycerol-3-phosphate acyltransferase esterifies an acyl-group to the sn-1 position of sn-glycerol 3-phosphate to form 1-acyl-sn-glycerol 3-phosphate (lysophosphatidic acid or LPA). Third, the enzyme 1-acyl-sn-glycerol-3-phosphate acyltransferase converts LPA into phosphatidic acid (PA or 1,2-diacyl-sn-glycerol 3-phosphate) by esterifying an acyl-group to the sn-2 position of the glycerol backbone. PA is then transferred to the inner mitochondrial membrane to continue cardiolipin synthesis. Fourth, magnesium-dependent phosphatidate cytidylyltransferase catalyzes the conversion of PA into CDP-diacylglycerol. Fifth, CDP-diacylglycerol--glycerol-3-phosphate 3-phosphatidyltransferase synthesizes phosphatidylglycerophosphate (PGP). Sixth, phosphatidylglycerophosphatase and protein-tyrosine phosphatase dephosphorylates PGP to form phosphatidylglycerol (PG). Last, cardiolipin synthase catalyzes the synthesis of cardiolipin by transferring a phosphatidyl group from a second CDP-diacylglycerol to PG. It requires a divalent metal cation cofactor.

## References
PMID 16678169, PMID 21173190, PMID 22409430, PMID 16460752